A KEGG organism pathway
Organism: Streptococcus agalactiae A909 (serotype Ia) (Prokaryotes > Bacteria > Bacilli > Streptococcus)
Projected from a reference pathway through KEGG orthologs, so not all of it need apply to this organism.

## Reaction sequence 1
1. D-Glucose 1-phosphate => dTDP-glucose. dTTP + D-Glucose 1-phosphate <=> Diphosphate + dTDP-glucose (R02328, EC 2.7.7.24). Catalysed by glucose-1-phosphate thymidylyltransferase: rfbA (SAK_1287).
2. dTDP-glucose => dTDP-4-oxo-6-deoxy-D-glucose. dTDP-glucose <=> dTDP-4-oxo-6-deoxy-D-glucose + H2O (R06513, EC 4.2.1.46). Catalysed by dTDP-glucose 4,6-dehydratase: rfbB (SAK_1285).
3. dTDP-4-oxo-6-deoxy-D-glucose <=> dTDP-4-dehydro-beta-L-rhamnose (R06514, EC 5.1.3.13). Catalysed by dTDP-4-dehydrorhamnose 3,5-epimerase: rmlC (SAK_1286).
4. dTDP-4-dehydro-beta-L-rhamnose => dTDP-L-rhamnose. dTDP-L-rhamnose + NADP+ <=> dTDP-4-dehydro-beta-L-rhamnose + NADPH + H+ (R02777, EC 1.1.1.133). Catalysed by dTDP-4-dehydrorhamnose reductase: rfbD (SAK_1459).

## Reaction sequence 2
1. UDP-N-acetyl-alpha-D-glucosamine => N-Acetyl-D-mannosamine. UDP-N-acetyl-alpha-D-glucosamine + H2O <=> N-Acetyl-D-mannosamine + UDP (R00414, EC 3.2.1.183). Catalysed by UDP-N-acetylglucosamine 2-epimerase (hydrolysing): neuC (SAK_1249).
2. N-Acetyl-D-mannosamine => N-Acetylneuraminate. N-Acetylneuraminate + Orthophosphate <=> N-Acetyl-D-mannosamine + Phosphoenolpyruvate + H2O (R01804, EC 2.5.1.56). Catalysed by N-acetylneuraminate synthase: neuB (SAK_1250).
3. N-Acetylneuraminate <=> CMP-N-acetylneuraminate. CTP + N-Acetylneuraminate <=> Diphosphate + CMP-N-acetylneuraminate (R01117, EC 2.7.7.43). Catalysed by N-acylneuraminate cytidylyltransferase: neuA (SAK_1247).

## Further reactions
- N-Acetyl-D-mannosamine 6-phosphate <=> N-Acetylneuraminate 9-phosphate. N-Acetylneuraminate 9-phosphate + Orthophosphate <=> N-Acetyl-D-mannosamine 6-phosphate + Phosphoenolpyruvate + H2O (R04435, EC 2.5.1.56). Catalysed by N-acetylneuraminate synthase: neuB.
- N-Glycoloyl-neuraminate <=> CMP-N-glycoloylneuraminate. CTP + N-Glycoloyl-neuraminate <=> Diphosphate + CMP-N-glycoloylneuraminate (R04215, EC 2.7.7.43). Catalysed by N-acylneuraminate cytidylyltransferase: neuA.
- N-Acetylneuraminate => N-Acetyl-D-mannosamine. N-Acetylneuraminate <=> N-Acetyl-D-mannosamine + Pyruvate (R01811, EC 4.1.3.3). Catalysed by N-acetylneuraminate lyase: SAK_0072.
- D-Glucose 1-phosphate <=> UDP-glucose. UTP + D-Glucose 1-phosphate <=> Diphosphate + UDP-glucose (R00289, EC 2.7.7.9). Catalysed by UTP--glucose-1-phosphate uridylyltransferase: galU (SAK_0479).
- N-Acetyl-alpha-D-glucosamine 1-phosphate => UDP-N-acetyl-alpha-D-glucosamine. UTP + N-Acetyl-alpha-D-glucosamine 1-phosphate <=> Diphosphate + UDP-N-acetyl-alpha-D-glucosamine (R00416, EC 2.7.7.23). Catalysed by bifunctional UDP-N-acetylglucosamine pyrophosphorylase / glucosamine-1-phosphate N-acetyltransferase: glmU (SAK_1561).

This pathway is O-Antigen nucleotide sugar biosynthesis - Streptococcus agalactiae A909 (serotype Ia).
KEGG pathway sak00541
Class: Metabolism > Glycan biosynthesis and metabolism

## Modules complete in this genome
- dTDP-L-Rha biosynthesis, Glc-1P => dTDP-L-Rha (M00793)
- CMP-Neu5Ac biosynthesis, bacteria, UDP-GlcNAc => CMP-Neu5Ac (M00922)
